Reactions with no subsystem in Clostridium sp. CAG:299 (part 1 of 2)
Subsystem of 1262792.0 (lanl/friendlyNets), a genome-scale metabolic model of Clostridium sp. CAG:299. It holds 192 reactions and 164 genes.

1. DNA replication (rxn13783_c0)
   -> DNA replication  (cytosol)
   Genes: (CDD43350.1 and CDD41531.1 and (CDD40801.1 or CDD44768.1) and (CDD41949.1 or CDD44076.1) and CDD41538.1 and CDD44809.1 and CDD41539.1 and CDD38405.1 and CDD41532.1 and CDD40521.1 and CDD45009.1 and CDD45239.1) or CDD38261.1 or CDD41402.1 or CDD41384.1

2. biomass (bio1)
   0.00719528 Mn2+ + 0.0544956 L-Tryptophan + 0.0251172 Phosphatidylglycerol dioctadecanoyl + 0.00309563 Stearoyllipoteichoic acid (n=24), linked, unsubstituted + 0.00309563 Stearoyllipoteichoic acid (n=24), linked, glucose substituted + 0.0251172 phosphatidylethanolamine dioctadecanoyl + 0.0251172 Stearoylcardiolipin (B. subtilis) + 0.00309563 Stearoyllipoteichoic acid (n=24), linked, N-acetyl-D-glucosamine + 0.00309563 tcam + 0.00719528 Ca2+ + 0.00309563 Stearoyllipoteichoic acid (n=24), linked, D-alanine substituted + 0.00719528 Cl- + 0.00719528 2-Demethylmenaquinone 8 + 0.0116907 dGTP + 0.00719528 S-Adenosyl-L-methionine + 0.409331 Glycine + 0.176189 L-Phenylalanine + RNA transcription + Protein biosynthesis + 0.00719528 Siroheme + 0.161028 L-Proline + 0.00719528 Calomide + 0.00719528 Tetrahydrofolate + 0.00719528 FAD + 0.0151845 TTP + 0.0424026 GTP + 0.00309563 glycerol teichoic acid (n=45), linked, unsubstituted + 0.11104 L-Tyrosine + 0.186842 L-Threonine + 0.267561 L-Alanine + 0.00719528 Sulfate + 0.0261242 CTP + 0.261005 L-Glutamine + 41.2914 ATP + 0.00719528 NADP + 0.056954 L-Cysteine + 0.00719528 Fe2+ + 0.00719528 BIOT + 0.193398 L-Arginine + 0.00719528 Heme + 0.00719528 Putrescine + 0.34746 L-Leucine + 0.00719528 UDP-N-acetylglucosamine + 0.00719528 CoA + 0.00719528 ACP + 0.00719528 Spermidine + 0.148326 L-Aspartate + 0.00719528 TPP + 0.00309563 glycerol teichoic acid (n=45), linked, D-ala substituted + 0.00719528 Mg + 0.00309563 Bactoprenyl diphosphate + 0.00719528 NAD + DNA replication + 0.261005 L-Glutamate + 0.00309563 Peptidoglycan polymer (n subunits) + 0.0151845 dATP + 0.00719528 FMN + 0.00719528 K+ + 0.216753 L-Serine + 0.00719528 GSH + 0.00719528 Zn2+ + 0.00719528 Menaquinone 8 + 0.307716 L-Valine + 0.148326 L-Asparagine + 41.257 H+ + 0.0819482 L-Histidine + 0.113498 L-Methionine + 0.0116907 dCTP + 0.00719528 Riboflavin + 0.270429 L-Isoleucine + 0.0282247 UTP + 0.00719528 5-Methyltetrahydrofolate + 0.00719528 fe3 + 0.323695 L-Lysine + 0.00719528 10-Formyltetrahydrofolate + 0.00309563 glycerol teichoic acid (n=45), linked, glucose substituted + 0.00719528 Ubiquinone-8 + 0.00719528 Co2+ + 0.00719528 Cu2+ + 0.00719528 Pyridoxal phosphate -> Biomass + 0.00719528 Cobinamide + 41.2498 Phosphate + 0.00719528 apo-ACP + 0.00719528 Dimethylbenzimidazole + 41.257 ADP + 0.0123825 Peptidoglycan polymer (n-1 subunits) + 45.354 H2O + 0.184897 PPi  (cytosol)

3. Teichoic acid (glucose substituted) export (rxn10195_c0), EC 3.6.3.40
   Prenol-45n teichoic acid-glucose substituted + Peptidoglycan polymer (n-1 subunits) <-> glycerol teichoic acid (n=45), linked, glucose substituted + H+ + Undecaprenylphosphate  (cytosol)
   Genes: CDD40226.1 and CDD38185.1

4. Teichoic acid (unsubstituted) export (rxn10194_c0), EC 3.6.3.40
   Prenol-45n teichoic acid + Peptidoglycan polymer (n-1 subunits) <-> glycerol teichoic acid (n=45), linked, unsubstituted + H+ + Undecaprenylphosphate  (cytosol)
   Genes: CDD40226.1 and CDD38185.1

5. Teichoic acid (D-alanine substituted) export (rxn10196_c0), EC 3.6.3.40
   Prenol-45n teichoic acid-alanine substituted + Peptidoglycan polymer (n-1 subunits) <-> glycerol teichoic acid (n=45), linked, D-ala substituted + H+ + Undecaprenylphosphate  (cytosol)
   Genes: CDD40226.1 and CDD38185.1

6. Peptidoglycan subunit synthesis (rxn10199_c0)
   Undecaprenyl-diphospho-N-acetylmuramoyl--N-acetylglucosamine-L-ala-D-glu-meso-2-6-diaminopimeloyl-D-ala-D-ala + Peptidoglycan polymer (n-1 subunits) <-> Bactoprenyl diphosphate + Peptidoglycan polymer (n subunits)  (cytosol)
   Genes: CDD43364.1

7. aminopeptidase (rxn12637_c0), EC 3.4.13.18
   H2O + gly-asp-L <-> Glycine + L-Aspartate  (cytosol)
   Genes: CDD44112.1 or CDD44112.1 or CDD44084.1 or CDD44951.1

8. Gly-Phe aminopeptidase (rxn12846_c0), EC 3.4.11.2
   Gly-Phe + H2O <-> L-Phenylalanine + Glycine  (cytosol)
   Genes: CDD44112.1 or CDD44112.1 or CDD44084.1 or CDD44951.1

9. aminopeptidase (rxn12641_c0), EC 3.4.13.18
   H2O + L-alanylglycine <-> L-Alanine + Glycine  (cytosol)
   Genes: CDD44112.1 or CDD44112.1 or CDD44084.1 or CDD44951.1

10. Gly-Try aminopeptidase (rxn12847_c0), EC 3.4.11.2
   Gly-Tyr + H2O <-> L-Tyrosine + Glycine  (cytosol)
   Genes: CDD44112.1 or CDD44112.1 or CDD44084.1 or CDD44951.1

11. aminopeptidase (rxn12646_c0), EC 3.4.13.18
   Gly-Gln + H2O <-> Glycine + L-Glutamine  (cytosol)
   Genes: CDD44112.1 or CDD44112.1 or CDD44084.1 or CDD44951.1

12. Gly-Cys aminopeptidase (rxn12844_c0), EC 3.4.11.2
   Gly-Cys + H2O <-> Glycine + L-Cysteine  (cytosol)
   Genes: CDD44112.1 or CDD44112.1 or CDD44084.1 or CDD44951.1

13. methionyl aminopeptidase (rxn12634_c0)
   gly-glu-L + H2O <-> L-Glutamate + Glycine  (cytosol)
   Genes: CDD44112.1 or CDD44112.1 or CDD44084.1 or CDD44951.1

14. 10-Formyltetrahydrofolate:L-glutamate ligase (ADP-forming) (rxn01210_c0), EC 6.3.2.12, 6.3.2.17
   10-Formyltetrahydrofolate + ATP + L-Glutamate -> 10-Formyl-THF-L-glutamate + ADP + Phosphate + H+  (cytosol)
   Genes: CDD43430.1 and CDD43430.1

15. methionyl aminopeptidase (rxn12640_c0)
   H2O + ala-L-glu-L <-> L-Glutamate + L-Alanine  (cytosol)
   Genes: CDD44112.1 or CDD44112.1 or CDD44084.1 or CDD44951.1

16. methionyl aminopeptidase (rxn12644_c0)
   H2O + ala-L-Thr-L <-> L-Threonine + L-Alanine  (cytosol)
   Genes: CDD44112.1 or CDD44112.1 or CDD44084.1 or CDD44951.1

17. aminopeptidase (rxn12639_c0), EC 3.4.13.18
   Ala-Gln + H2O <-> L-Alanine + L-Glutamine  (cytosol)
   Genes: CDD44112.1 or CDD44112.1 or CDD44084.1 or CDD44951.1

18. aminopeptidase (rxn12633_c0), EC 3.4.13.18
   H2O + ala-L-asp-L <-> L-Alanine + L-Aspartate  (cytosol)
   Genes: CDD44112.1 or CDD44112.1 or CDD44084.1 or CDD44951.1

19. aminopeptidase (rxn12642_c0), EC 3.4.13.18
   Ala-His + H2O <-> L-Alanine + L-Histidine  (cytosol)
   Genes: CDD44112.1 or CDD44112.1 or CDD44084.1 or CDD44951.1

20. methionyl aminopeptidase (rxn12636_c0)
   met-L-ala-L + H2O + H+ <-> L-Alanine + L-Methionine  (cytosol)
   Genes: CDD44112.1 or CDD44112.1 or CDD44084.1 or CDD44951.1

21. aminopeptidase (rxn12635_c0), EC 3.4.13.18
   H2O + Gly-Met <-> Glycine + L-Methionine  (cytosol)
   Genes: CDD44112.1 or CDD44112.1 or CDD44084.1 or CDD44951.1

22. Gly-Leu aminopeptidase (rxn12845_c0), EC 3.4.11.2
   Gly-Leu + H2O <-> Glycine + L-Leucine  (cytosol)
   Genes: CDD44112.1 or CDD44112.1 or CDD44084.1 or CDD44951.1

23. methionyl aminopeptidase (rxn12645_c0)
   H2O + gly-asn-L <-> Glycine + L-Asparagine  (cytosol)
   Genes: CDD44112.1 or CDD44112.1 or CDD44084.1 or CDD44951.1

24. Lysophospholipase L1 (2-acylglycerophosphoethanolamine, n-C16:1) (periplasm) (rxn08807_c0), EC 3.1.1.5
   1-Acyl-sn-glycero-3-phosphoethanolamine hexadec-9-enoyl + H2O <-> Glycerophosphoethanolamine + hexadecenoate + H+  (cytosol)
   Genes: CDD43313.1

25. Lysophospholipase L2 (2-acylglycerophosphoethanolamine, n-C12:0) (rxn08838_c0), EC 3.1.1.5
   2-Acyl-sn-glycero-3-phosphoethanolamine dodecanoyl + H2O <-> H+ + Glycerophosphoethanolamine + ddca  (cytosol)
   Genes: CDD43313.1

26. Lysophospholipase L1 (2-acylglycerophosphoethanolamine, n-C18:1) (periplasm) (rxn08809_c0), EC 3.1.1.5
   L-2-Lysophosphatidylethanolamine + H2O <-> H+ + Glycerophosphoethanolamine + octadecenoate  (cytosol)
   Genes: CDD43313.1

27. Lysophospholipase L2 (2-acylglycerophosphoethanolamine, n-C16:0) (rxn08841_c0), EC 3.1.1.5
   2-Acyl-sn-glycero-3-phosphoethanolamine (n-C16:0) + H2O <-> Palmitate + H+ + Glycerophosphoethanolamine  (cytosol)
   Genes: CDD43313.1

28. Lysophospholipase L1 (2-acylglycerophosphotidate, n-C16:0) (periplasm) (rxn08799_c0), EC 3.1.1.5
   1-hexadecanoyl-sn-glycerol 3-phosphate + H2O <-> 2 H+ + Glycerol-3-phosphate + Palmitate  (cytosol)
   Genes: CDD43313.1

29. isopentadecanoyl-CDPdiacylglycerol:sn-glycerol-3-phosphate 3-phosphatidyltransferase (rxn10262_c0), EC 2.7.8.5
   Glycerol-3-phosphate + CDP-1,2-diisopentadecanoylglycerol <-> Diisopentadecanoylphosphatidylglycerophosphate + CMP  (cytosol)
   Genes: CDD45663.1 or CDD43033.1

30. Lysophospholipase L2 (2-acylglycerophosphotidate, n-C12:0) (rxn08817_c0), EC 3.1.1.5
   2-dodecanoyl-sn-glycerol 3-phosphate + H2O <-> ddca + 2 H+ + Glycerol-3-phosphate  (cytosol)
   Genes: CDD43313.1

31. Lysophospholipase L1 (2-acylglycerophosphotidate, n-C12:0) (periplasm) (rxn08796_c0), EC 3.1.1.5
   1-dodecanoyl-sn-glycerol 3-phosphate + H2O <-> H+ + Glycerol-3-phosphate + ddca  (cytosol)
   Genes: CDD43313.1

32. Lysophospholipase L2 (2-acylglycerophosphotidate, n-C18:1) (rxn08823_c0), EC 3.1.1.5
   2-octadec-11-enoyl-sn-glycerol 3-phosphate + H2O <-> octadecenoate + 2 H+ + Glycerol-3-phosphate  (cytosol)
   Genes: CDD43313.1

33. Lysophospholipase L1 (2-acylglycerophosphotidate, n-C18:1) (periplasm) (rxn08802_c0), EC 3.1.1.5
   1-octadec-11-enoyl-sn-glycerol 3-phosphate + H2O <-> 2 H+ + Glycerol-3-phosphate + octadecenoate  (cytosol)
   Genes: CDD43313.1

34. anteisopentadecanoyl-CDPdiacylglycerol:sn-glycerol-3-phosphate 3-phosphatidyltransferase (rxn10263_c0), EC 2.7.8.5
   CDP-1,2-dianteisopentadecanoylglycerol + Glycerol-3-phosphate <-> Dianteisopentadecanoylphosphatidylglycerophosphate + CMP  (cytosol)
   Genes: CDD45663.1 or CDD43033.1

35. Phosphatidylglycerol synthase (n-C16:0) (rxn09111_c0), EC 2.7.8.5
   CDP-1,2-dihexadecanoylglycerol + Glycerol-3-phosphate <-> Phosphatidylglycerophosphate dihexadecanoyl + CMP  (cytosol)
   Genes: CDD45663.1 or CDD43033.1

36. Phosphatidylglycerol synthase (n-C18:1) (rxn09114_c0), EC 2.7.8.5
   CDP-1,2-dioctadec-11-enoylglycerol + Glycerol-3-phosphate <-> Phosphatidylglycerophosphate dioctadec-11-enoyl + CMP  (cytosol)
   Genes: CDD45663.1 or CDD43033.1

37. Lysophospholipase L2 (2-acylglycerophosphotidate, n-C18:0) (rxn08822_c0), EC 3.1.1.5
   2-octadecanoyl-sn-glycerol 3-phosphate + H2O <-> ocdca + 2 H+ + Glycerol-3-phosphate  (cytosol)
   Genes: CDD43313.1

38. Lysophospholipase L1 (2-acylglycerophosphotidate, n-C18:0) (periplasm) (rxn08801_c0), EC 3.1.1.5
   1-octadecanoyl-sn-glycerol 3-phosphate + H2O <-> H+ + Glycerol-3-phosphate + ocdca  (cytosol)
   Genes: CDD43313.1

39. isohexadecanoyl-CDPdiacylglycerol:sn-glycerol-3-phosphate 3-phosphatidyltransferase (rxn10264_c0), EC 2.7.8.5
   Glycerol-3-phosphate + CDP-1,2-diisohexadecanoylglycerol <-> Diisohexadecanoylphosphatidylglycerophosphate + CMP  (cytosol)
   Genes: CDD45663.1 or CDD43033.1

40. Lysophospholipase L2 (2-acylglycerophosphotidate, n-C16:1) (rxn08821_c0), EC 3.1.1.5
   2-hexadec-9-enoyl-sn-glycerol 3-phosphate + H2O <-> 2 H+ + Glycerol-3-phosphate + hexadecenoate  (cytosol)
   Genes: CDD43313.1

41. glycerol-3-phosphate acyltransferase (C12:0) (rxn08546_c0), EC 2.3.1.15
   Glycerol-3-phosphate + Dodecanoyl-ACP -> ACP + 1-dodecanoyl-sn-glycerol 3-phosphate  (cytosol)
   Genes: CDD40518.1 or CDD45622.1

42. acyl-[acyl-carrier-protein] synthetase  (n-C16:1) (rxn08017_c0), EC 6.2.1.20
   ATP + ACP + hexadecenoate -> Hexadecenoyl-ACP + PPi + AMP + 2 H+  (cytosol)
   Genes: CDD40518.1 or CDD45622.1

43. laurate-[acyl-carrier-protein] ligase (rxn08020_c0), EC 6.2.1.20
   ATP + ddca + ACP -> PPi + AMP + H+ + Dodecanoyl-ACP  (cytosol)
   Genes: CDD40518.1 or CDD45622.1

44. acyl-[acyl-carrier-protein] synthetase  (n-C14:1) (rxn08015_c0), EC 6.2.1.20
   ATP + ACP + tetradecenoate -> PPi + AMP + 2 H+ + Tetradecenoyl-ACP  (cytosol)
   Genes: CDD40518.1 or CDD45622.1

45. glycerol-3-phosphate acyltransferase (C14:1) (rxn08548_c0), EC 2.3.1.15
   Tetradecenoyl-ACP + 2 H+ + Glycerol-3-phosphate -> ACP + 1-tetradec-7-enoyl-sn-glycerol 3-phosphate  (cytosol)
   Genes: CDD40518.1 or CDD45622.1

46. Lysophospholipase L1 (2-acylglycerophosphotidate, n-C14:1) (periplasm) (rxn08798_c0), EC 3.1.1.5
   1-tetradec-7-enoyl-sn-glycerol 3-phosphate + H2O -> tetradecenoate + 2 H+ + Glycerol-3-phosphate  (cytosol)
   Genes: CDD43313.1

47. Phosphatidylglycerol synthase (n-C18:0) (rxn09113_c0), EC 2.7.8.5
   Glycerol-3-phosphate + CDP-1,2-dioctadecanoylglycerol <-> Phosphatidylglycerophosphate dioctadecanoyl + CMP  (cytosol)
   Genes: CDD45663.1 or CDD43033.1

48. phosphatidylglycerol phosphate phosphatase (n-C18:0) (rxn09106_c0), EC 3.1.3.27
   H2O + Phosphatidylglycerophosphate dioctadecanoyl -> Phosphate + H+ + Phosphatidylglycerol dioctadecanoyl  (cytosol)

49. stearoyl-cardiolipin synthase (rxn10336_c0)
   2 Phosphatidylglycerol dioctadecanoyl -> Glycerol + Stearoylcardiolipin (B. subtilis)  (cytosol)

50. Lysophospholipase L2 (2-acylglycerophosphotidate, n-C16:0) (rxn08820_c0), EC 3.1.1.5
   2-hexadecanoyl-sn-glycerol 3-phosphate + H2O <-> 2 H+ + Glycerol-3-phosphate + Palmitate  (cytosol)
   Genes: CDD43313.1

51. Phosphatidylglycerol synthase (n-C14:1) (rxn09110_c0), EC 2.7.8.5
   Glycerol-3-phosphate + CDP-1,2-ditetradec-7-enoylglycerol <-> Phosphatidylglycerophosphate ditetradec-7-enoyl + CMP  (cytosol)
   Genes: CDD45663.1 or CDD43033.1

52. Lysophospholipase L2 (2-acylglycerophosphotidate, n-C14:0) (rxn08818_c0), EC 3.1.1.5
   2-tetradecanoyl-sn-glycerol 3-phosphate + H2O <-> 2 H+ + Glycerol-3-phosphate + Myristic acid  (cytosol)
   Genes: CDD43313.1

53. anteisoheptadecanoyl-CDPdiacylglycerol:sn-glycerol-3-phosphate 3-phosphatidyltransferase (rxn10260_c0), EC 2.7.8.5
   Glycerol-3-phosphate + CDP-1,2-dianteisoheptadecanoylglycerol <-> Dianteisoheptadecanoylphosphatidylglycerophosphate + CMP  (cytosol)
   Genes: CDD45663.1 or CDD43033.1

54. Phosphatidylglycerol synthase (n-C14:0) (rxn09109_c0), EC 2.7.8.5
   CDP-1,2-ditetradecanoylglycerol + Glycerol-3-phosphate <-> Phosphatidylglycerophosphate ditetradecanoyl + CMP  (cytosol)
   Genes: CDD45663.1 or CDD43033.1

55. isoheptadecanoyl-CDPdiacylglycerol:sn-glycerol-3-phosphate 3-phosphatidyltransferase (rxn10259_c0), EC 2.7.8.5
   CDP-1,2-diisoheptadecanoylglycerol + Glycerol-3-phosphate <-> Diisoheptadecanoylphosphatidylglycerophosphate + CMP  (cytosol)
   Genes: CDD45663.1 or CDD43033.1

56. glycerol-3-phosphate acyltransferase (C16:0) (rxn08549_c0), EC 2.3.1.15
   Palmitoyl-ACP + 2 H+ + Glycerol-3-phosphate -> ACP + 1-hexadecanoyl-sn-glycerol 3-phosphate  (cytosol)
   Genes: CDD40518.1 or CDD45622.1

57. Lysophospholipase L1 (2-acylglycerophosphotidate, n-C16:1) (periplasm) (rxn08800_c0), EC 3.1.1.5
   1-hexadec-9-enoyl-sn-glycerol 3-phosphate + H2O <-> 2 H+ + Glycerol-3-phosphate + hexadecenoate  (cytosol)
   Genes: CDD43313.1

58. isotetradecanoyl-CDPdiacylglycerol:sn-glycerol-3-phosphate 3-phosphatidyltransferase (rxn10261_c0), EC 2.7.8.5
   Glycerol-3-phosphate + CDP-1,2-diisotetradecanoylglycerol <-> Diisotetradecanoylphosphatidylglycerophosphate + CMP  (cytosol)
   Genes: CDD45663.1 or CDD43033.1

59. Lysophospholipase L1 (2-acylglycerophosphotidate, n-C14:0) (periplasm) (rxn08797_c0), EC 3.1.1.5
   H2O + 1-tetradecanoyl-sn-glycerol 3-phosphate <-> H+ + Glycerol-3-phosphate + Myristic acid  (cytosol)
   Genes: CDD43313.1

60. Phosphatidylglycerol synthase (n-C12:0) (rxn09108_c0), EC 2.7.8.5
   Glycerol-3-phosphate + CDP-1,2-didodecanoylglycerol <-> Phosphatidylglycerophosphate didodecanoyl + CMP  (cytosol)
   Genes: CDD45663.1 or CDD43033.1

61. Phosphatidylglycerol synthase (n-C16:1) (rxn09112_c0), EC 2.7.8.5
   Glycerol-3-phosphate + CDP-1,2-dihexadec-9-enoylglycerol <-> Phosphatidylglycerophosphate dihexadec-9-enoyl + CMP  (cytosol)
   Genes: CDD45663.1 or CDD43033.1

62. Lysophospholipase L2 (2-acylglycerophosphoethanolamine, n-C14:0) (rxn08839_c0), EC 3.1.1.5
   2-Acyl-sn-glycero-3-phosphoethanolamine tetradecanoyl + H2O <-> Myristic acid + H+ + Glycerophosphoethanolamine  (cytosol)
   Genes: CDD43313.1

63. Lysophospholipase L2 (2-acylglycerophosphoethanolamine, n-C18:1) (rxn08844_c0), EC 3.1.1.5
   2-Acyl-sn-glycero-3-phosphoethanolamine octadec-11-enoyl + H2O <-> H+ + Glycerophosphoethanolamine + octadecenoate  (cytosol)
   Genes: CDD43313.1

64. Lysophospholipase L2 (2-acylglycerophosphoethanolamine, n-C18:0) (rxn08843_c0), EC 3.1.1.5
   2-Acyl-sn-glycero-3-phosphoethanolamine (n-C18:0) + H2O <-> H+ + Glycerophosphoethanolamine + ocdca  (cytosol)
   Genes: CDD43313.1

65. Lysophospholipase L1 (2-acylglycerophosphoethanolamine, n-C14:0) (periplasm) (rxn08804_c0), EC 3.1.1.5
   1-Acyl-sn-glycero-3-phosphoethanolamine tetradecanoyl + H2O <-> H+ + Glycerophosphoethanolamine + Myristic acid  (cytosol)
   Genes: CDD43313.1

66. Lysophospholipase L1 (2-acylglycerophosphoethanolamine, n-C12:0) (periplasm) (rxn08803_c0), EC 3.1.1.5
   1-Acyl-sn-glycero-3-phosphoethanolamine dodecanoyl + H2O <-> H+ + Glycerophosphoethanolamine + ddca  (cytosol)
   Genes: CDD43313.1

67. Lysophospholipase L1 (2-acylglycerophosphoethanolamine, n-C16:0) (periplasm) (rxn08806_c0), EC 3.1.1.5
   1-Acyl-sn-glycero-3-phosphoethanolamine hexadecanoyl + H2O <-> H+ + Palmitate + Glycerophosphoethanolamine  (cytosol)
   Genes: CDD43313.1

68. Lysophospholipase L1 (2-acylglycerophosphoglycerol, n-C16:0) (periplasm) (rxn08813_c0), EC 3.1.1.5
   1-Acyl-sn-glycero-3-phosphoglycerol hexadecanoyl + H2O <-> H+ + Palmitate + Glycerophosphoglycerol  (cytosol)
   Genes: CDD43313.1

69. Lysophospholipase L2 (2-acylglycerophosphoglycerol, n-C16:0) (rxn08848_c0), EC 3.1.1.5
   2-Acyl-sn-glycero-3-phosphoglycerol hexadecanoyl + H2O <-> H+ + Palmitate + Glycerophosphoglycerol  (cytosol)
   Genes: CDD43313.1

70. Lysophospholipase L1 (2-acylglycerophosphoglycerol, n-C16:1) (periplasm) (rxn08814_c0), EC 3.1.1.5
   1-Acyl-sn-glycero-3-phosphoglycerol hexadec-9-enoyl + H2O <-> Glycerophosphoglycerol + H+ + hexadecenoate  (cytosol)
   Genes: CDD43313.1

71. Lysophospholipase L2 (2-acylglycerophosphoglycerol, n-C12:0) (rxn08845_c0), EC 3.1.1.5
   2-Acyl-sn-glycero-3-phosphoglycerol dodecanoyl + H2O <-> H+ + ddca + Glycerophosphoglycerol  (cytosol)
   Genes: CDD43313.1

72. Lysophospholipase L1 (2-acylglycerophosphoglycerol, n-C12:0) (periplasm) (rxn08810_c0), EC 3.1.1.5
   1-Acyl-sn-glycero-3-phosphoglycerol dodecanoyl + H2O <-> H+ + ddca + Glycerophosphoglycerol  (cytosol)
   Genes: CDD43313.1

73. Lysophospholipase L1 (2-acylglycerophosphoglycerol, n-C18:0) (periplasm) (rxn08815_c0), EC 3.1.1.5
   1-Acyl-sn-glycero-3-phosphoglycerol octadecanoyl + H2O <-> H+ + ocdca + Glycerophosphoglycerol  (cytosol)
   Genes: CDD43313.1

74. Lysophospholipase L2 (2-acylglycerophosphoglycerol, n-C18:0) (rxn08850_c0), EC 3.1.1.5
   2-Acyl-sn-glycero-3-phosphoglycerol octadecanoyl + H2O <-> H+ + ocdca + Glycerophosphoglycerol  (cytosol)
   Genes: CDD43313.1

75. Lysophospholipase L1 (2-acylglycerophosphoglycerol, n-C14:1) (periplasm) (rxn08812_c0), EC 3.1.1.5
   1-Acyl-sn-glycero-3-phosphoglycerol tetradec-7-enoyl + H2O <-> H+ + Glycerophosphoglycerol + tetradecenoate  (cytosol)
   Genes: CDD43313.1

76. Lysophospholipase L2 (2-acylglycerophosphoglycerol, n-C14:0) (rxn08846_c0), EC 3.1.1.5
   2-Acyl-sn-glycero-3-phosphoglycerol tetradecanoyl + H2O <-> H+ + Glycerophosphoglycerol + Myristic acid  (cytosol)
   Genes: CDD43313.1

77. Lysophospholipase L2 (2-acylglycerophosphoglycerol, n-C18:1) (rxn08851_c0), EC 3.1.1.5
   2-Acyl-sn-glycero-3-phosphoglycerol octadec-11-enoyl + H2O <-> H+ + Glycerophosphoglycerol + octadecenoate  (cytosol)
   Genes: CDD43313.1

78. Lysophospholipase L1 (2-acylglycerophosphoglycerol, n-C14:0) (periplasm) (rxn08811_c0), EC 3.1.1.5
   1-Acyl-sn-glycero-3-phosphoglycerol tetradecanoyl + H2O <-> H+ + Glycerophosphoglycerol + Myristic acid  (cytosol)
   Genes: CDD43313.1

79. Lysophospholipase L1 (2-acylglycerophosphoglycerol, n-C18:1) (periplasm) (rxn08816_c0), EC 3.1.1.5
   1-Acyl-sn-glycero-3-phosphoglycerol octadec-11-enoyl + H2O <-> H+ + Glycerophosphoglycerol + octadecenoate  (cytosol)
   Genes: CDD43313.1

80. Lysophospholipase L2 (2-acylglycerophosphoglycerol, n-C16:1) (rxn08849_c0), EC 3.1.1.5
   2-Acyl-sn-glycero-3-phosphoglycerol hexadec-9-enoyl + H2O <-> H+ + Glycerophosphoglycerol + hexadecenoate  (cytosol)
   Genes: CDD43313.1

81. Lysophospholipase L2 (2-acylglycerophosphoethanolamine, n-C16:1) (rxn08842_c0), EC 3.1.1.5
   2-Acyl-sn-glycero-3-phosphoethanolamine hexadec-9-enoyl + H2O <-> H+ + Glycerophosphoethanolamine + hexadecenoate  (cytosol)
   Genes: CDD43313.1

82. Lysophospholipase L1 (2-acylglycerophosphoethanolamine, n-C14:1) (periplasm) (rxn08805_c0), EC 3.1.1.5
   1-Acyl-sn-glycero-3-phosphoethanolamine tetradec-7-enoyl + H2O <-> H+ + Glycerophosphoethanolamine + tetradecenoate  (cytosol)
   Genes: CDD43313.1

83. 1-tetradecanoyl-sn-glycerol 3-phosphate O-acyltransferase (n-C14:0) (rxn08084_c0), EC 2.3.1.51
   Myristoyl-ACP + 1-tetradecanoyl-sn-glycerol 3-phosphate + H+ -> ACP + 1,2-ditetradecanoyl-sn-glycerol 3-phosphate  (cytosol)
   Genes: CDD37912.1

84. CDP-diacylglycerol synthetase (n-C14:0) (rxn08307_c0), EC 2.7.7.41
   CTP + 1,2-ditetradecanoyl-sn-glycerol 3-phosphate -> PPi + H+ + CDP-1,2-ditetradecanoylglycerol  (cytosol)
   Genes: CDD41439.1

85. isohexadecanoyl-phosphatidate cytidylyltransferase (rxn10225_c0), EC 2.7.7.41
   CTP + 1,2-diisohexadecanoyl-sn-glycerol 3-phosphate -> CDP-1,2-diisohexadecanoylglycerol + PPi + H+  (cytosol)
   Genes: CDD41439.1

86. 12-methyl-3-hydroxy-tetra-decanoyl-ACP hydro-lyase (rxn05377_c0), EC 4.2.1.0
   12-methyl-3-hydroxy-tetra-decanoyl-ACP <-> 12-methyl-trans-tetra-dec-2-enoyl-ACP + H2O  (cytosol)
   Genes: CDD45628.1

87. Lactose galactohydrolase (rxn00816_c0), EC 3.2.1.108, 3.2.1.23
   LACT + H2O <-> D-Glucose + Galactose  (cytosol)
   Genes: CDD43753.1

88. Amylomaltase (maltohexaose) (rxn08129_c0), EC 2.4.1.25
   Maltose + Maltohexaose <-> Maltoheptaose + D-Glucose  (cytosol)
   Genes: CDD44834.1

89. CDP-diacylglycerol synthetase (n-C14:1) (rxn08308_c0), EC 2.7.7.41
   1,2-ditetradec-7-enoyl-sn-glycerol 3-phosphate + CTP -> CDP-1,2-ditetradec-7-enoylglycerol + PPi + H+  (cytosol)
   Genes: CDD41439.1